# Nitrogen cycle - Helicobacter mustelae
KEGG pathway hms01310
Organism: Helicobacter mustelae (Prokaryotes > Bacteria > Campylobacterota > Helicobacter)
The steps and any description are KEGG's general ones. This genome's genes are matched to them by orthology.
Class: Pathway map

Dissimilatory nitrate reduction, nitrate => ammonia (module M00530, partly present):
1. Nitrate => Nitrite. Nitrite + Acceptor + H2O <=> Nitrate + Reduced acceptor (R00798, EC 1.7.99.-). Catalysed by nitrate reductase (cytochrome): napA (HMU11090); nitrate reductase (cytochrome), electron transfer subunit: napB (HMU11120). Alternatively: 2 Ferrocytochrome + Nitrate <=> 2 Ferricytochrome + Nitrite + H2O (R03071, EC 1.9.6.1). Catalysed by nitrate reductase (cytochrome): napA.
2. Nitrite => Ammonia. Ammonia + 2 H2O + 6 Ferricytochrome c <=> Nitrite + 6 Ferrocytochrome c + 6 H+ (R05712, EC 1.7.2.2). Catalysed by nitrite reductase (cytochrome c-552): HMU08840.
